AGORA2 Streptococcus pneumoniae GA13430: Reactions with no subsystem
Organism: Streptococcus pneumoniae GA13430
4 reactions and 5 genes.

1. ATP synthase (four protons for one ATP), EC 3.6.3.14
   ADP [cytosol] + 4 proton [extracellular space] + hydrogenphosphate [cytosol] -> ATP [cytosol] + Water [cytosol] + 3 proton [cytosol]
   Genes: CN23_RS10060 and CN23_RS10055 and unknown genes and CN23_RS10065 and unknown genes and CN23_RS10075 and CN23_RS10070

2. Trimethylamine N-oxide reductase (menaquinol 8), EC 1.6.6.9
   proton + Menaquinol 8 + Trimethylamine N-oxide -> Water + Menaquinone 8 + trimethylamine  (cytosol)

3. bio1
   0.0079397 10-Formyltetrahydrofolate + 0.0079397 2-Demethylmenaquinone 8 + 0.0079397 5-Methyltetrahydrofolate + 0.0079397 acyl carrier protein + 0.0018061 Peptidoglycan polymer (n subunits) + 0.0079397 Adenosylcobalamin + 0.0018061 Anteisoheptadecanoyllipoteichoic acid (n=24), linked, unsubstituted + 0.0018061 Anteisoheptadecanoyllipoteichoic acid (n=24), linked, N-acetyl-D-glucosamine + 0.0018061 Anteisoheptadecanoyllipoteichoic acid (n=24), linked, D-alanine substituted + 0.0018061 Anteisoheptadecanoyllipoteichoic acid (n=24), linked, glucose substituted + 0.26756 L-alanine + 0.0079397 S-Adenosyl-L-methionine + 0.1934 L-arginine + 0.14833 L-asparagine + 0.14833 L-aspartate + 41.2914 ATP + 0.0079397 calcium(2+) + 0.0079397 Chloride + 0.0085871 cardiolipin (tetraoctadecanoyl, n-C18:0) + 0.0085871 cardiolipin (14-methyl-hexadecanoyl, anteiso-C17) + 0.0085871 cardiolipin (15-methyl-hexadecanoyl, iso-C17) + 0.0079397 Coenzyme A + 0.0079397 Co2+ + 0.026124 CTP + 0.0079397 Cu2+ + 0.056954 L-cysteine + 0.01626 dATP + 0.010616 dCTP + 0.010616 dGTP + DNA replication + 0.01626 dTTP + 0.0079397 Flavin adenine dinucleotide oxidized + 0.0079397 Fe2+ + 0.0079397 Fe3+ + 0.261 L-glutamine + 0.261 L-glutamate + 0.40933 Glycine + 0.0018061 glycerol teichoic acid (n=45), linked, unsubstituted + 0.0018061 glycerol teichoic acid (n=45), linked, D-ala substituted + 0.0018061 glycerol teichoic acid (n=45), linked, glucose substituted + 0.0079397 Reduced glutathione + 0.042403 GTP + 41.257 proton + 0.081948 L-histidine + 0.0018061 Isoheptadecanoyllipoteichoic acid (n=24), linked, unsubstituted + 0.0018061 Isoheptadecanoyllipoteichoic acid (n=24), linked, N-acetyl-D-glucosamine + 0.0018061 Isoheptadecanoyllipoteichoic acid (n=24), linked, D-alanine substituted + 0.0018061 Isoheptadecanoyllipoteichoic acid (n=24), linked, glucose substituted + 0.27043 L-isoleucine + 0.0079397 potassium + 0.34746 L-leucine + 0.3237 L-lysine + 0.1135 L-methionine + 0.0079397 magnesium + 0.0079397 Mn2+ + 0.0079397 Menaquinone 8 + 0.0079397 Nicotinamide adenine dinucleotide + 0.0079397 Nicotinamide adenine dinucleotide phosphate + 0.0085871 phosphatidylethanolamine (dioctadecanoyl, n-C18:0) + 0.0085871 Phosphatidylethanolamine (14-methyl-hexadecanoyl, anteiso-C17) + 0.0085871 Phosphatidylethanolamine (15-methyl-hexadecanoyl, iso-C17) + 0.0085871 Phosphatidylglycerol (dioctadecanoyl, n-C18:0) + 0.0085871 Phosphatidylglycerol (14-methyl-hexadecanoyl, anteiso-C17) + 0.0085871 Phosphatidylglycerol (15-methyl-hexadecanoyl, iso-C17) + 0.17619 L-phenylalanine + 0.0079397 Protoheme + 0.16103 L-proline + Protein biosynthesis + 0.0079397 Putrescine + 0.0079397 Pyridoxal 5-phosphate + 0.0079397 Ubiquinone-8 + 0.0079397 Riboflavin + RNA transcription + 0.21675 L-serine + 0.0079397 Siroheme + 0.0079397 sulfate + 0.0079397 Spermidine + 0.0018061 Stearoyllipoteichoic acid (n=24), linked, unsubstituted + 0.0018061 Stearoyllipoteichoic acid (n=24), linked, N-acetyl-D-glucosamine + 0.0018061 Stearoyllipoteichoic acid (n=24), linked, D-alanine substituted + 0.0018061 Stearoyllipoteichoic acid (n=24), linked, glucose substituted + 0.0018061 minor teichoic acid (acetylgalactosamine glucose phosphate, n=30) + 0.0079397 5,6,7,8-Tetrahydrofolate + 0.0079397 Thiamine diphosphate + 0.18684 L-threonine + 0.054496 L-tryptophan + 0.11104 L-tyrosine + 0.0018061 Undecaprenyl diphosphate + 0.028225 UTP + 0.30772 L-valine + 0.0079397 Zinc -> 0.0072242 Peptidoglycan polymer (n-1 subunits) + 41.257 ADP + 0.0079397 apoprotein + Produced biomass + 0.0079397 Cobinamide + 0.0079397 5,6-Dimethylbenzimidazole + 45.354 Water + 41.2491 hydrogenphosphate + 0.1849 Diphosphate  (cytosol)

4. Trimethylamine N-oxide reductase (demethylmenaquinol 8), EC 1.6.6.9
   2-Demethylmenaquinol 8 + proton + Trimethylamine N-oxide -> 2-Demethylmenaquinone 8 + Water + trimethylamine  (cytosol)